Phospholipid Biosynthesis CL(12:0/14:0/12:0/14:0) (SMP0561815)

Organism: Escherichia coli (strain ATCC 8739 / DSM 1576 / Crooks)
Category: Metabolite Pathway / Metabolic

Description:
Phospholipids are membrane components in E. coli. The major phospholipids of E. coli are phosphatidylethanolamine, phosphatidylglycerol, and cardiolipin. All phospholipids contain sn-glycerol-3-phosphate esterified with fatty acids at the sn-1 and sn-2 positions. The reaction starts from a glycerone phosphate (dihydroxyacetone phosphate) produced in glycolysis. The glycerone phosphate is transformed into an sn-glycerol 3-phosphate (glycerol 3 phosphate) by NADPH-driven glycerol-3-phosphate dehydrogenase. sn-Glycerol 3-phosphate is transformed to a 1-acyl-sn-glycerol 3-phosphate (lysophosphatidic acid). This can be achieved by an sn-glycerol-3-phosphate acyltransferase that interacts either with a long-chain acyl-CoA or with an acyl-[acp]. The 1-acyl-sn-glycerol 3-phosphate is transformed into a 1,2-diacyl-sn-glycerol 3-phosphate (phosphatidic acid) through a 1-acylglycerol-3-phosphate O-acyltransferase. This compound is then converted into a CPD-diacylglycerol through a CTP phosphatidate cytididyltransferase. CPD-diacylglycerol can be transformed either into an L-1-phosphatidylserine or an L-1-phosphatidylglycerol-phosphate through a phosphatidylserine synthase or a phosphatidylglycerophosphate synthase, respectively. The L-1-phosphatidylserine transforms into L-1-phosphatidylethanolamine through a phosphatidylserine decarboxylase. On the other hand, L-1-phosphatidylglycerol-phosphate gets transformed into an L-1-phosphatidyl-glycerol through a phosphatidylglycerophosphatase. These 2 products combine to produce a cardiolipin and an ethanolamine. The L-1 phosphatidyl-glycerol can also interact with cardiolipin synthase resulting in a glycerol and a cardiolipin.

References:
PMID 8041620, PMID 9278503, PMID 16738553, PMID 10074094, PMID 6251087, PMID 6997313, PMID 1557036, PMID 2995358, PMID 2002065, PMID 9205837, PMID 3042771, PMID 7610040, PMID 3003065, PMID 8195097, PMID 9097040, PMID 2846511, PMID 8940025